MetaCyc:L-arginine biosynthesis I (via L-ornithine) in an organism or community that the file does not name
Subsystem of Model Exported from COBRA Toolbox (emilpaulitz/PCM), a genome-scale metabolic model of an organism or community that the file does not name. It holds 4 reactions and 7 genes.

1. CBP synthase (CBPS_h), EC 6.3.5.5
   H2O, water + 2 Adenosine 5-triphosphate + Glutamine + Bicarbonate → 2 Adenosine 5-diphosphate + Orthophosphate + Glutamate + 2 H+, proton + Carbamoyl phosphate  (chloroplast)
   Genes: Lj0g3v0077959.1 and Lj1g3v1276960.2

2. 2-(Nomega-L-arginino)succinate arginine-lyase (fumarate-forming) (R01086), EC 4.3.2.1
   N-(L-Arginino)succinate ⇌ L-Arginine + 2 H+, proton + Fumarate  (chloroplast)
   Genes: Lj1g3v1558980.2

3. Carbamoyl-phosphate:L-ornithine carbamoyltransferase (R01398), EC 2.1.3.3
   L-Ornithine + Carbamoyl phosphate ⇌ Orthophosphate + L-Citrulline  (chloroplast)
   Genes: Lj1g3v2126090.1

4. L-Citrulline:L-aspartate ligase (AMP-forming) (R01954), EC 6.3.4.5
   Adenosine 5-triphosphate + Aspartate + L-Citrulline → Diphosphate, Pyrophosphate + Adenosine 5-monophosphate + N-(L-Arginino)succinate  (chloroplast)
   Genes: Lj0g3v0107149.1 or Lj1g3v3137750.2 or Lj1g3v3641920.1

Genes: Lj1g3v1558980.2, Lj1g3v2126090.1, Lj0g3v0107149.1, Lj1g3v3137750.2, Lj1g3v3641920.1, Lj0g3v0077959.1, Lj1g3v1276960.2